One subsystem of AGORA 1.03 Streptococcus agalactiae A909, a genome-scale metabolic model of Streptococcus agalactiae A909: 10 reactions and 11 genes.

1. Fucokinase, EC 2.7.1.52
   ATP + L-fucose -> ADP + L-Fucose 1-phosphate + proton  (cytosol)
   Genes: g.352.peg.430

2. Mannose-6-Phosphate Isomerase, EC 5.3.1.8
   D-Mannose 6-phosphate <-> D-Fructose 6-phosphate  (cytosol)
   Genes: g.352.peg.362 or g.352.peg.316

3. D-Fructose-6-phosphate D-erythrose-4-phosphate-lyase
   D-Fructose 6-phosphate + hydrogenphosphate -> Acetyl phosphate + D-Erythrose 4-phosphate + Water  (cytosol)
   Genes: g.352.peg.644

4. UTP:D-Fructose-6-Phosphate 1-Phosphotransferase
   D-Fructose 6-phosphate + UTP -> D-Fructose 1,6-bisphosphate + proton + UDP  (cytosol)
   Genes: g.352.peg.133

5. Rhamnulose-1-phosphate aldolase, EC 4.1.2.19
   L-Rhamnulose 1-phosphate <-> Dihydroxyacetone phosphate + (S)-lactaldehyde  (cytosol)
   Genes: g.352.peg.1928 or g.352.peg.644

6. D-Fructose 1-Phosphate D-Glyceraldehyde-3-Phosphate-Lyase, EC 4.1.2.13
   D-Fructose 1-phosphate <-> Dihydroxyacetone phosphate + D-Glyceraldehyde  (cytosol)
   Genes: g.352.peg.181

7. Triokinase, EC 2.7.1.28
   ATP + D-Glyceraldehyde -> ADP + Glyceraldehyde 3-phosphate + proton  (cytosol)
   Genes: g.352.peg.1139

8. xylose isomerase, EC 5.3.1.5
   D-glucose <-> D-Fructose  (cytosol)
   Genes: g.352.peg.1518

9. Hexokinase (D-Fructose:ATP), EC 2.7.1.1, 2.7.1.4
   ATP + D-Fructose -> ADP + D-Fructose 6-phosphate + proton  (cytosol)
   Genes: g.352.peg.520

10. Ketohexokinase, EC 2.7.1.3
   ATP + D-Fructose -> ADP + D-Fructose 1-phosphate + proton  (cytosol)
   Genes: g.352.peg.2004

Subsystem: Fructose and mannose metabolism